Streptomycin biosynthesis in Limosilactobacillus fermentum IFO 3956
Subsystem of KBase model GCF_000010145.1, a genome-scale metabolic model of Limosilactobacillus fermentum IFO 3956. It holds 6 reactions and 7 genes.
The model file names no subsystems; reactions are grouped by the subsystem or pathway that their identifiers have in BiGG, VMH, KEGG or MetaCyc, so a group may be only a fragment of its pathway.

- Glucose-1-phosphate + TTP <-> PPi + dTDPglucose in the cytosol. dTTP:alpha-D-glucose-1-phosphate thymidylyltransferase (EC 2.7.7.24), encoded by LAF_RS00510. KEGG R02328.
- dTDPglucose -> H2O + dTDP-4-oxo-6-deoxy-D-glucose in the cytosol. dTDPglucose 4,6-hydro-lyase (EC 4.2.1.46), encoded by LAF_RS07940 and LAF_RS00520. KEGG R06513.
- dTDP-4-oxo-6-deoxy-D-glucose <-> dTDP-4-oxo-L-rhamnose in the cytosol. dTDP-4-dehydro-6-deoxy-D-glucose 3,5-epimerase (EC 5.1.3.13), encoded by LAF_RS00515. KEGG R06514.
- NADP + dTDP-rhamnose <-> NADPH + H+ + dTDP-4-oxo-L-rhamnose in the cytosol. dTDP-6-deoxy-L-mannose:NADP+ 4-oxidoreductase (EC 1.1.1.133), encoded by LAF_RS00525. KEGG R02777.
- H2O + Inositol 3-phosphate -> Phosphate + L-Inositol in the cytosol. 1D-myo-Inositol 3-phosphate phosphohydrolase (EC 3.1.3.25), encoded by LAF_RS03530. KEGG R01187.
- ATP + D-Glucose <-> ADP + H+ + D-glucose-6-phosphate in the cytosol. ATP:D-glucose 6-phosphotransferase (EC 2.7.1.1, 2.7.1.2), encoded by LAF_RS07260. KEGG R00299.

Genes: LAF_RS00515, LAF_RS07940, LAF_RS00520, LAF_RS00510, LAF_RS03530, LAF_RS07260, LAF_RS00525